NAD metabolism in Laribacter hongkongensis HLHK9
Subsystem of AGORA 1.03 Laribacter hongkongensis HLHK9, a genome-scale metabolic model of Laribacter hongkongensis HLHK9. It holds 15 reactions and 11 genes.

- L-aspartate(1-) + Water + O2 => Hydrogen peroxide + Ammonium + Oxaloacetate in the cytosol. L-aspartate oxidase (EC 1.4.3.16, 1.4.3.2), encoded by 557598.5.peg.1.
- L-aspartate(1-) + Fumarate => proton + Iminoaspartate + Succinate in the cytosol. L-aspartate oxidase (EC 1.5.99), no gene assigned.
- Dihydroxyacetone phosphate + Iminoaspartate => 2 Water + hydrogenphosphate + quinolinate(2-) in the cytosol. quinolinate synthase (EC 2.5.1.72), encoded by 557598.5.peg.348.
- 2 proton + 5-Phospho-alpha-D-ribose 1-diphosphate + quinolinate(2-) => carbon dioxide + Nicotinate D-ribonucleotide + Diphosphate in the cytosol. Nicotinate-Nucleotide Diphosphorylase (Carboxylating) (EC 2.4.2.19), encoded by 557598.5.peg.1721.
- ATP + proton + Nicotinate D-ribonucleotide => Deamino-NAD+ + Diphosphate in the cytosol. Nicotinate-Nucleotide Adenylyltransferase (EC 2.7.7.1, 2.7.7.18), encoded by 557598.5.peg.142.
- ATP + Deamino-NAD+ + Ammonium => AMP + proton + Nicotinamide adenine dinucleotide + Diphosphate in the cytosol. NAD synthase (nh3) (EC 6.3.1.5, 6.3.5.1), encoded by 557598.5.peg.1207.
- ATP + Deamino-NAD+ + L-glutamine + Water => AMP + L-glutamate(1-) + proton + Nicotinamide adenine dinucleotide + Diphosphate in the cytosol. NAD Synthase (Glutamine-Hydrolysing) (EC 6.3.5.1), encoded by 557598.5.peg.1207.
- 5,6-Dimethylbenzimidazole + Nicotinate D-ribonucleotide => N1-(5-Phospho-alpha-D-ribosyl)-5,6-dimethylbenzimidazole + proton + Nicotinate in the cytosol. Nicotinate-nucleotide dimethylbenzimidazole phosphoribosyltransferase (EC 2.4.2.21), encoded by 557598.5.peg.3022.
- proton + Nicotinate + alpha-D-Ribose 1-phosphate <=> Nicotinate D-ribonucleoside + hydrogenphosphate in the cytosol. nucleotide phosphatase (EC 2.4.2.1), encoded by 557598.5.peg.2308.
- L-aspartate(1-) + O2 => Hydrogen peroxide + proton + Iminoaspartate in the cytosol. L-aspartate oxidase (EC 1.4.3.16), encoded by 557598.5.peg.1.
- ATP + Nicotinamide adenine dinucleotide => ADP + proton + Nicotinamide adenine dinucleotide phosphate in the cytosol. NAD Kinase (EC 2.7.1.23), encoded by 557598.5.peg.1154.
- dTTP + Nicotinamide adenine dinucleotide => dTDP + proton + Nicotinamide adenine dinucleotide phosphate in the cytosol. NAD kinase (dTTP) (EC 2.7.1.23), encoded by 557598.5.peg.1154.
- hydrogenphosphate + N-Ribosylnicotinamide <=> proton + Nicotinamide + alpha-D-Ribose 1-phosphate in the cytosol. Purine-Nucleoside Phosphorylase (EC 2.4.2, 2.4.2.1), encoded by 557598.5.peg.2308.
- Nicotinamide adenine dinucleotide + Nicotinamide adenine dinucleotide phosphate - reduced <=> Nicotinamide adenine dinucleotide - reduced + Nicotinamide adenine dinucleotide phosphate in the cytosol. NAD(P) transhydrogenase (B-specific), encoded by (557598.5.peg.3026 or 557598.5.peg.3027) or 557598.5.peg.3025.
- 2 proton [extracellular space] + Nicotinamide adenine dinucleotide - reduced [cytosol] + Nicotinamide adenine dinucleotide phosphate [cytosol] => 2 proton [cytosol] + Nicotinamide adenine dinucleotide [cytosol] + Nicotinamide adenine dinucleotide phosphate - reduced [cytosol]. NAD(P) transhydrogenase (EC 1.6.1.1), encoded by 557598.5.peg.3025 and (557598.5.peg.3026 or 557598.5.peg.3027).

Genes: 557598.5.peg.1, 557598.5.peg.1154, 557598.5.peg.1207, 557598.5.peg.142, 557598.5.peg.3022, 557598.5.peg.1721, 557598.5.peg.2308, 557598.5.peg.348, 557598.5.peg.3026, 557598.5.peg.3027, 557598.5.peg.3025